Results_151006_Anaerobic_0.25_iMM904_NADcorrected_1127_FTHFLm_Rintala_Anaerobic (tlawrence3/Tasmanian-Devil): Glycine, serine and threonine metabolism
Organism: Saccharomyces cerevisiae S288C
7 reactions and 6 genes.
The model file names no subsystems; reactions are grouped by the subsystem or pathway that their identifiers have in BiGG, VMH, KEGG or MetaCyc, so a group may be only a fragment of its pathway.

reaction | equation | compartment | EC | gene rule | PMID
R_GHMT2rm: Glycine hydroxymethyltransferase  reversible  mitochondrial | L_Serine + 5 6 7 8 Tetrahydrofolate <=> Glycine + H2O + 5 10 Methylenetetrahydrofolate | mitochondrion | 2.1.2.1 | SHM1 [YBR263W] | -
R_ALASm: 5 aminolevulinate synthase | Glycine + H + Succinyl_CoA => 5 Amino 4 oxopentanoate + CO2 + Coenzyme_A | mitochondrion | 2.3.1.37 | HEM1 [YDR232W] | -
R_GCC2am: Glycine cleavage complex  lipoamide   mitochondrial | Glycine + H + Lipoamide <=> S_aminomethyldihydrolipoamide + CO2 | mitochondrion | 1.4.4.2 | GCV1 [YDR019C] and GCV2 [YMR189W] and GCV3 [YAL044C] and LPD1 [YFL018C] | -
R_GCC2bim: Glycine cleavage system  lipoamide  irreversible  mitochondrial | S_aminomethyldihydrolipoamide + 5 6 7 8 Tetrahydrofolate => Dihydrolipoamide + 5 10 Methylenetetrahydrofolate + Ammonium | mitochondrion | 2.1.2.10 | GCV1 [YDR019C] and GCV2 [YMR189W] and GCV3 [YAL044C] and LPD1 [YFL018C] | -
R_GCCam: Glycine cleavage complex  lipoylprotein   mitochondrial | Glycine + H + Lipoylprotein <=> S_Aminomethyldihydrolipoylprotein + CO2 | mitochondrion | 1.4.4.2 | GCV1 [YDR019C] and GCV2 [YMR189W] and GCV3 [YAL044C] and LPD1 [YFL018C] | -
R_GCCbim: Glycine cleavage complex  lipoylprotein  irreversible  mitochondrial | S_Aminomethyldihydrolipoylprotein + 5 6 7 8 Tetrahydrofolate => Dihydrolipolprotein + 5 10 Methylenetetrahydrofolate + Ammonium | mitochondrion | 2.1.2.10 | GCV1 [YDR019C] and GCV2 [YMR189W] and GCV3 [YAL044C] and LPD1 [YFL018C] | -
R_GCCcm: Glycine cleavage complex  lipoylprotein   mitochondrial | Dihydrolipolprotein + NAD+ <=> H + Lipoylprotein + Nicotinamide adenine dinucleotide reduced | mitochondrion | 1.8.1.4 | GCV1 [YDR019C] and GCV2 [YMR189W] and GCV3 [YAL044C] and LPD1 [YFL018C] | -